Transport, Inner Membrane in an organism or community that the file does not name (part 2 of 2)
Subsystem of iSDY_1059 (pascalaldo/bigg_models_data), a genome-scale metabolic model of an organism or community that the file does not name. It holds 284 reactions and 156 genes.
The model file names no subsystems; reactions are grouped by the subsystem or pathway that their identifiers have in BiGG, VMH, KEGG or MetaCyc, so a group may be only a fragment of its pathway.

147. methanesulfonate transport via ABC system (periplasm)
   ATP [cytosol] + H2O [cytosol] + methanesulfonate [periplasm] => ADP [cytosol] + H+ [cytosol] + methanesulfonate [cytosol] + Phosphate [cytosol]
   Genes: SDY_2320 and SDY_2324 and SDY_2323

148. Nicotinic acid uptake (periplasm)
   Nicotinate [periplasm] => Nicotinate [cytosol]

149. NMN permease (periplasm)
   NMN [periplasm] => NMN [cytosol]
   Genes: SDY_0695

150. NMN transport via NMN glycohydrolase (periplasm), EC 3.2.2.14
   H2O [cytosol] + NMN [periplasm] => H+ [cytosol] + Nicotinamide [cytosol] + alpha-D-Ribose 5-phosphate [cytosol]

151. Orotate transport via proton symport (2 H) (periplasm)
   2 H+ [periplasm] + Orotate [periplasm] => 2 H+ [cytosol] + Orotate [cytosol]
   Genes: SDY_4548

152. phosphatidate transport via ABC system (n-C12:0, periplasm)
   ATP [cytosol] + H2O [cytosol] + 1,2-didodecanoyl-sn-glycerol 3-phosphate [cytosol] => ADP [cytosol] + H+ [cytosol] + 1,2-didodecanoyl-sn-glycerol 3-phosphate [periplasm] + Phosphate [cytosol]
   Genes: SDY_2344

153. phosphatidate transport via ABC system (n-C14:0, periplasm)
   ATP [cytosol] + H2O [cytosol] + 1,2-ditetradecanoyl-sn-glycerol 3-phosphate [cytosol] => ADP [cytosol] + H+ [cytosol] + 1,2-ditetradecanoyl-sn-glycerol 3-phosphate [periplasm] + Phosphate [cytosol]
   Genes: SDY_2344

154. phosphatidate transport via ABC system (n-C14:1, periplasm)
   ATP [cytosol] + H2O [cytosol] + 1,2-ditetradec-7-enoyl-sn-glycerol 3-phosphate [cytosol] => ADP [cytosol] + H+ [cytosol] + 1,2-ditetradec-7-enoyl-sn-glycerol 3-phosphate [periplasm] + Phosphate [cytosol]
   Genes: SDY_2344

155. phosphatidate transport via ABC system (n-C16:0, periplasm)
   ATP [cytosol] + H2O [cytosol] + 1,2-dihexadecanoyl-sn-glycerol 3-phosphate [cytosol] => ADP [cytosol] + H+ [cytosol] + 1,2-dihexadecanoyl-sn-glycerol 3-phosphate [periplasm] + Phosphate [cytosol]
   Genes: SDY_2344

156. phosphatidate transport via ABC system (n-C16:1, periplasm)
   ATP [cytosol] + H2O [cytosol] + 1,2-dihexadec-9-enoyl-sn-glycerol 3-phosphate [cytosol] => ADP [cytosol] + H+ [cytosol] + 1,2-dihexadec-9-enoyl-sn-glycerol 3-phosphate [periplasm] + Phosphate [cytosol]
   Genes: SDY_2344

157. phosphatidate transport via ABC system (n-C18:0, periplasm)
   ATP [cytosol] + H2O [cytosol] + 1,2-dioctadecanoyl-sn-glycerol 3-phosphate [cytosol] => ADP [cytosol] + H+ [cytosol] + 1,2-dioctadecanoyl-sn-glycerol 3-phosphate [periplasm] + Phosphate [cytosol]
   Genes: SDY_2344

158. phosphatidate transport via ABC system (n-C18:1, periplasm)
   ATP [cytosol] + H2O [cytosol] + 1,2-dioctadec-11-enoyl-sn-glycerol 3-phosphate [cytosol] => ADP [cytosol] + H+ [cytosol] + 1,2-dioctadec-11-enoyl-sn-glycerol 3-phosphate [periplasm] + Phosphate [cytosol]
   Genes: SDY_2344

159. phenylacetaldehyde reversible transport via proton symport (periplasm)
   H+ [periplasm] + Phenylacetaldehyde [periplasm] <=> H+ [cytosol] + Phenylacetaldehyde [cytosol]

160. phosphatidylethanolamine transport via ABC system (n-C12:0, periplasm)
   ATP [cytosol] + H2O [cytosol] + phosphatidylethanolamine (didodecanoyl, n-C12:0) [cytosol] => ADP [cytosol] + H+ [cytosol] + phosphatidylethanolamine (didodecanoyl, n-C12:0) [periplasm] + Phosphate [cytosol]
   Genes: SDY_2344

161. phosphatidylethanolamine transport via ABC system (n-C14:0, periplasm)
   ATP [cytosol] + H2O [cytosol] + phosphatidylethanolamine (ditetradecanoyl, n-C14:0) [cytosol] => ADP [cytosol] + H+ [cytosol] + phosphatidylethanolamine (ditetradecanoyl, n-C14:0) [periplasm] + Phosphate [cytosol]
   Genes: SDY_2344

162. phosphatidylethanolamine transport via ABC system (n-C14:1, periplasm)
   ATP [cytosol] + H2O [cytosol] + phosphatidylethanolamine (ditetradec-7-enoyl, n-C14:1) [cytosol] => ADP [cytosol] + H+ [cytosol] + phosphatidylethanolamine (ditetradec-7-enoyl, n-C14:1) [periplasm] + Phosphate [cytosol]
   Genes: SDY_2344

163. phosphatidylethanolamine transport via ABC system (n-C16:0, periplasm)
   ATP [cytosol] + H2O [cytosol] + phosphatidylethanolamine (dihexadecanoyl, n-C16:0) [cytosol] => ADP [cytosol] + H+ [cytosol] + phosphatidylethanolamine (dihexadecanoyl, n-C16:0) [periplasm] + Phosphate [cytosol]
   Genes: SDY_2344

164. phosphatidylethanolamine transport via ABC system (n-C16:1, periplasm)
   ATP [cytosol] + H2O [cytosol] + phosphatidylethanolamine (dihexadec-9enoyl, n-C16:1) [cytosol] => ADP [cytosol] + H+ [cytosol] + phosphatidylethanolamine (dihexadec-9enoyl, n-C16:1) [periplasm] + Phosphate [cytosol]
   Genes: SDY_2344

165. phosphatidylethanolamine transport via ABC system (n-C18:0, periplasm)
   ATP [cytosol] + H2O [cytosol] + phosphatidylethanolamine (dioctadecanoyl, n-C18:0) [cytosol] => ADP [cytosol] + H+ [cytosol] + phosphatidylethanolamine (dioctadecanoyl, n-C18:0) [periplasm] + Phosphate [cytosol]
   Genes: SDY_2344

166. phosphatidylethanolamine transport via ABC system (n-C18:1, periplasm)
   ATP [cytosol] + H2O [cytosol] + phosphatidylethanolamine (dioctadec-11-enoyl, n-C18:1) [cytosol] => ADP [cytosol] + H+ [cytosol] + phosphatidylethanolamine (dioctadec-11-enoyl, n-C18:1) [periplasm] + Phosphate [cytosol]
   Genes: SDY_2344

167. phosphatidylglycerol transport via ABC system (n-C12:0, periplasm)
   ATP [cytosol] + H2O [cytosol] + Phosphatidylglycerol (didodecanoyl, n-C12:0) [cytosol] => ADP [cytosol] + H+ [cytosol] + Phosphatidylglycerol (didodecanoyl, n-C12:0) [periplasm] + Phosphate [cytosol]
   Genes: SDY_2344

168. phosphatidylglycerol transport via ABC system (n-C14:0, periplasm)
   ATP [cytosol] + H2O [cytosol] + Phosphatidylglycerol (ditetradecanoyl, n-C14:0) [cytosol] => ADP [cytosol] + H+ [cytosol] + Phosphatidylglycerol (ditetradecanoyl, n-C14:0) [periplasm] + Phosphate [cytosol]
   Genes: SDY_2344

169. phosphatidylglycerol transport via ABC system (n-C14:1, periplasm)
   ATP [cytosol] + H2O [cytosol] + Phosphatidylglycerol (ditetradec-7-enoyl, n-C14:1) [cytosol] => ADP [cytosol] + H+ [cytosol] + Phosphatidylglycerol (ditetradec-7-enoyl, n-C14:1) [periplasm] + Phosphate [cytosol]
   Genes: SDY_2344

170. phosphatidylglycerol transport via ABC system (n-C16:0, periplasm)
   ATP [cytosol] + H2O [cytosol] + Phosphatidylglycerol (dihexadecanoyl, n-C16:0) [cytosol] => ADP [cytosol] + H+ [cytosol] + Phosphatidylglycerol (dihexadecanoyl, n-C16:0) [periplasm] + Phosphate [cytosol]
   Genes: SDY_2344

171. phosphatidylglycerol transport via ABC system (n-C16:1, periplasm)
   ATP [cytosol] + H2O [cytosol] + Phosphatidylglycerol (dihexadec-9-enoyl, n-C16:1) [cytosol] => ADP [cytosol] + H+ [cytosol] + Phosphatidylglycerol (dihexadec-9-enoyl, n-C16:1) [periplasm] + Phosphate [cytosol]
   Genes: SDY_2344

172. phosphatidylglycerol transport via ABC system (n-C18:0, periplasm)
   ATP [cytosol] + H2O [cytosol] + Phosphatidylglycerol (dioctadecanoyl, n-C18:0) [cytosol] => ADP [cytosol] + H+ [cytosol] + Phosphatidylglycerol (dioctadecanoyl, n-C18:0) [periplasm] + Phosphate [cytosol]
   Genes: SDY_2344

173. phosphatidylglycerol transport via ABC system (n-C18:1, periplasm)
   ATP [cytosol] + H2O [cytosol] + Phosphatidylglycerol (dioctadec-11-enoyl, n-C18:1) [cytosol] => ADP [cytosol] + H+ [cytosol] + Phosphatidylglycerol (dioctadec-11-enoyl, n-C18:1) [periplasm] + Phosphate [cytosol]
   Genes: SDY_2344

174. phosphatidylglycerophosphate transport via ABC system (n-C12:0, periplasm)
   ATP [cytosol] + H2O [cytosol] + Phosphatidylglycerophosphate (didodecanoyl, n-C12:0) [cytosol] => ADP [cytosol] + H+ [cytosol] + Phosphatidylglycerophosphate (didodecanoyl, n-C12:0) [periplasm] + Phosphate [cytosol]
   Genes: SDY_2344

175. phosphatidylglycerophosphate transport via ABC system (n-C14:0, periplasm)
   ATP [cytosol] + H2O [cytosol] + Phosphatidylglycerophosphate (ditetradecanoyl, n-C14:0) [cytosol] => ADP [cytosol] + H+ [cytosol] + Phosphatidylglycerophosphate (ditetradecanoyl, n-C14:0) [periplasm] + Phosphate [cytosol]
   Genes: SDY_2344

176. phosphatidylglycerophosphate transport via ABC system (n-C14:1, periplasm)
   ATP [cytosol] + H2O [cytosol] + Phosphatidylglycerophosphate (ditetradec-7-enoyl, n-C14:1) [cytosol] => ADP [cytosol] + H+ [cytosol] + Phosphatidylglycerophosphate (ditetradec-7-enoyl, n-C14:1) [periplasm] + Phosphate [cytosol]
   Genes: SDY_2344

177. phosphatidylglycerophosphate transport via ABC system (n-C16:0, periplasm)
   ATP [cytosol] + H2O [cytosol] + Phosphatidylglycerophosphate (dihexadecanoyl, n-C16:0) [cytosol] => ADP [cytosol] + H+ [cytosol] + Phosphatidylglycerophosphate (dihexadecanoyl, n-C16:0) [periplasm] + Phosphate [cytosol]
   Genes: SDY_2344

178. phosphatidylglycerophosphate transport via ABC system (n-C16:1, periplasm)
   ATP [cytosol] + H2O [cytosol] + Phosphatidylglycerophosphate (dihexadec-9-enoyl, n-C16:1) [cytosol] => ADP [cytosol] + H+ [cytosol] + Phosphatidylglycerophosphate (dihexadec-9-enoyl, n-C16:1) [periplasm] + Phosphate [cytosol]
   Genes: SDY_2344

179. phosphatidylglycerophosphate transport via ABC system (n-C18:0, periplasm)
   ATP [cytosol] + H2O [cytosol] + Phosphatidylglycerophosphate (dioctadecanoyl, n-C18:0) [cytosol] => ADP [cytosol] + H+ [cytosol] + Phosphatidylglycerophosphate (dioctadecanoyl, n-C18:0) [periplasm] + Phosphate [cytosol]
   Genes: SDY_2344

180. phosphatidylglycerophosphate transport via ABC system (n-C18:1, periplasm)
   ATP [cytosol] + H2O [cytosol] + Phosphatidylglycerophosphate (dioctadec-11-enoyl, n-C18:1) [cytosol] => ADP [cytosol] + H+ [cytosol] + Phosphatidylglycerophosphate (dioctadec-11-enoyl, n-C18:1) [periplasm] + Phosphate [cytosol]
   Genes: SDY_2344

181. protoheme transport via ABC system (periplasm), EC 3.6.3.41
   ATP [cytosol] + H2O [cytosol] + Protoheme [cytosol] => ADP [cytosol] + H+ [cytosol] + Protoheme [periplasm] + Phosphate [cytosol]
   Genes: SDY_0877 and SDY_0878 and SDY_0879 and SDY_0880 and SDY_0881

182. L-phenylalanine reversible transport via proton symport (periplasm)
   H+ [periplasm] + L-Phenylalanine [periplasm] <=> H+ [cytosol] + L-Phenylalanine [cytosol]
   Genes: SDY_1603 or SDY_0142 or SDY_0489

183. Pantothenate sodium symporter (periplasm)
   Sodium [periplasm] + (R)-Pantothenate [periplasm] => Sodium [cytosol] + (R)-Pantothenate [cytosol]
   Genes: SDY_3435

184. propanal transport via channel (periplasm)
   Propanal [cytosol] <=> Propanal [periplasm]

185. Na+/Propionate symporter (periplasm)
   Sodium [periplasm] + Propionate (n-C3:0) [periplasm] => Sodium [cytosol] + Propionate (n-C3:0) [cytosol]
   Genes: SDY_0990

186. 3-phenylpropionate transport via proton symport, reversible (periplasm)
   H+ [periplasm] + Phenylpropanoate [periplasm] <=> H+ [cytosol] + Phenylpropanoate [cytosol]
   Genes: SDY_2732

187. L-Prolinylglycine (Pro-Gly) transport via ABC system (periplasm)
   ATP [cytosol] + H2O [cytosol] + L-Prolinylglycine [periplasm] => ADP [cytosol] + H+ [cytosol] + Phosphate [cytosol] + L-Prolinylglycine [cytosol]
   Genes: SDY_4567 and SDY_4566 and SDY_4565 and SDY_4564 and SDY_4563

188. L-proline reversible transport via proton symport (periplasm)
   H+ [periplasm] + L-Proline [periplasm] <=> H+ [cytosol] + L-Proline [cytosol]
   Genes: SDY_4102

189. Na+/Proline-L symporter (periplasm)
   Sodium [periplasm] + L-Proline [periplasm] => Sodium [cytosol] + L-Proline [cytosol]
   Genes: SDY_0990

190. putrescine transport via ABC system (periplasm), EC 3.6.3.31
   ATP [cytosol] + H2O [cytosol] + Putrescine [periplasm] => ADP [cytosol] + H+ [cytosol] + Phosphate [cytosol] + Putrescine [cytosol]
   Genes: (SDY_0741 and SDY_0740 and SDY_0739 and SDY_0738) or (SDY_2026 and SDY_2027 and SDY_2028 and SDY_2029) or (SDY_1734 and SDY_1733 and ydcU and ydcV)

191. putrescine transport in via proton symport
   H+ [periplasm] + Putrescine [periplasm] => H+ [cytosol] + Putrescine [cytosol]
   Genes: puuP

192. pyridoxamine import
   Pyridoxamine [periplasm] => Pyridoxamine [cytosol]

193. pyridoxine import
   Pyridoxine [periplasm] => Pyridoxine [cytosol]

194. pyridoxal import
   Pyridoxal [periplasm] => Pyridoxal [cytosol]

195. Quinate transport (periplasm)
   Quinate [periplasm] <=> Quinate [cytosol]

196. L-rhamnose transport via proton symport (periplasm)
   H+ [periplasm] + L-Rhamnose [periplasm] => H+ [cytosol] + L-Rhamnose [cytosol]
   Genes: SDY_3839

197. L-serine reversible transport via proton symport (periplasm)
   H+ [periplasm] + L-Serine [periplasm] <=> H+ [cytosol] + L-Serine [cytosol]
   Genes: SDY_3013 or SDY_3308

198. L-serine via sodium symport (periplasm)
   Sodium [periplasm] + L-Serine [periplasm] => Sodium [cytosol] + L-Serine [cytosol]
   Genes: SDY_3274

199. shikimate transport in via proton symport (periplasm)
   H+ [periplasm] + Shikimate [periplasm] => H+ [cytosol] + Shikimate [cytosol]
   Genes: SDY_2254

200. sucrose transport via PEP:Pyr  (periplasm)
   Phosphoenolpyruvate [cytosol] + Sucrose [periplasm] => Pyruvate [cytosol] + Sucrose 6-phosphate [cytosol]
   Genes: SDY_2614 and SDY_2625 and SDY_2612 and SDY_2613

201. sulfoacetate transport via ABC system (periplasm)
   ATP [cytosol] + H2O [cytosol] + sulfoacetate [periplasm] => ADP [cytosol] + H+ [cytosol] + Phosphate [cytosol] + sulfoacetate [cytosol]
   Genes: SDY_2320 and SDY_2324 and SDY_2323

202. D-tartrate transport via proton symport (3 H) (periplasm)
   3 H+ [periplasm] + D-tartrate [periplasm] => 3 H+ [cytosol] + D-tartrate [cytosol]
   Genes: SDY_4232

203. taurine transport via ABC system (periplasm), EC 3.6.3.36
   ATP [cytosol] + H2O [cytosol] + Taurine [periplasm] => ADP [cytosol] + H+ [cytosol] + Phosphate [cytosol] + Taurine [cytosol]
   Genes: SDY_0505 and SDY_0504 and SDY_0503

204. thiol:disulfide reductase (DsbC)
   protein disulfide isomerase II (oxidized) [periplasm] + fused thiol:disulfide interchange protein (reduced) [cytosol] => protein disulfide isomerase II (reduced) [periplasm] + fused thiol:disulfide interchange protein (oxidized) [cytosol]
   Genes: SDY_3189 and SDY_4441

205. thymidine transport in via proton symport (periplasm)
   H+ [periplasm] + Thymidine [periplasm] => H+ [cytosol] + Thymidine [cytosol]
   Genes: SDY_2593 or SDY_3108

206. thiamine transport via ABC system (periplasm)
   ATP [cytosol] + H2O [cytosol] + Thiamin [periplasm] => ADP [cytosol] + H+ [cytosol] + Phosphate [cytosol] + Thiamin [cytosol]
   Genes: SDY_0095 and SDY_0094 and SDY_0093

207. thymine transport out via proton antiport (periplasm)
   H+ [periplasm] + Thymine [cytosol] => H+ [cytosol] + Thymine [periplasm]

208. trehalose transport via PEP:Pyr PTS (periplasm), EC 2.7.1.69
   Phosphoenolpyruvate [cytosol] + Trehalose [periplasm] => Pyruvate [cytosol] + alpha,alpha'-Trehalose 6-phosphate [cytosol]
   Genes: SDY_2614 and SDY_2612 and SDY_2613 and SDY_4259

209. L-tryptophan reversible transport via proton symport (periplasm)
   H+ [periplasm] + L-Tryptophan [periplasm] <=> H+ [cytosol] + L-Tryptophan [cytosol]
   Genes: SDY_3340 or SDY_4204 or SDY_1603 or SDY_0142

210. L-tyrosine reversible transport via proton symport (periplasm)
   H+ [periplasm] + L-Tyrosine [periplasm] <=> H+ [cytosol] + L-Tyrosine [cytosol]
   Genes: SDY_1603 or SDY_1111 or SDY_0142 or SDY_0489

211. uracil transport in via proton symport (periplasm)
   H+ [periplasm] + Uracil [periplasm] => H+ [cytosol] + Uracil [cytosol]
   Genes: SDY_2686

212. Urea transport via facilitate diffusion (periplasm)
   Urea [periplasm] <=> Urea [cytosol]
   Genes: SDY_3817

213. uridine transport in via proton symport (periplasm)
   H+ [periplasm] + Uridine [periplasm] => H+ [cytosol] + Uridine [cytosol]
   Genes: SDY_2593 or SDY_3108

214. L-valine transport via ABC system (periplasm)
   ATP [cytosol] + H2O [cytosol] + L-Valine [periplasm] => ADP [cytosol] + H+ [cytosol] + Phosphate [cytosol] + L-Valine [cytosol]
   Genes: SDY_3603 and SDY_3604 and SDY_3606 and SDY_3611 and SDY_3605

215. L-valine reversible transport via proton symport (periplasm)
   H+ [periplasm] + L-Valine [periplasm] <=> H+ [cytosol] + L-Valine [cytosol]
   Genes: SDY_0336 or (SDY_2878 and SDY_2877)

216. xanthine transport in via proton symport (periplasm)
   H+ [periplasm] + Xanthine [periplasm] => H+ [cytosol] + Xanthine [cytosol]
   Genes: SDY_4086

217. xanthine reversible transport (periplasm)
   Xanthine [periplasm] <=> Xanthine [cytosol]

218. hexanoate transport via proton symport, reversible (periplasm)
   H+ [periplasm] + Hexanoate (n-C6:0) [periplasm] <=> H+ [cytosol] + Hexanoate (n-C6:0) [cytosol]

219. Tartrate facilitated transport periplasm
   L-tartrate [periplasm] <=> L-tartrate [cytosol]

220. Tartrate/succinate antiporter (periplasm)
   Succinate [cytosol] + L-tartrate [periplasm] <=> Succinate [periplasm] + L-tartrate [cytosol]
   Genes: SDY_3247

221. succinate transport via proton symport (2 H) (periplasm)
   2 H+ [periplasm] + Succinate [periplasm] => 2 H+ [cytosol] + Succinate [cytosol]
   Genes: SDY_4548

222. succinate:aspartate antiporter (periplasm)
   L-Aspartate [periplasm] + Succinate [cytosol] => L-Aspartate [cytosol] + Succinate [periplasm]
   Genes: SDY_4443 or SDY_4232 Closed in the default model.

223. Succintate transport via proton symport (3 H) (periplasm)
   3 H+ [periplasm] + Succinate [periplasm] => 3 H+ [cytosol] + Succinate [cytosol]
   Genes: SDY_4232 or SDY_4443

224. succinate transport out via proton antiport (periplasm)
   H+ [periplasm] + Succinate [cytosol] => H+ [cytosol] + Succinate [periplasm]

225. succinate:fumarate antiporter (periplasm)
   Fumarate [periplasm] + Succinate [cytosol] => Fumarate [cytosol] + Succinate [periplasm]
   Genes: SDY_4232 or SDY_4443 Closed in the default model.

226. succinate:malate antiporter (periplasm)
   L-Malate [periplasm] + Succinate [cytosol] => L-Malate [cytosol] + Succinate [periplasm]
   Genes: SDY_4443 or SDY_4232 Closed in the default model.

227. L-malate transport out via proton antiport (periplasm)
   H+ [periplasm] + L-Malate [cytosol] => H+ [cytosol] + L-Malate [periplasm]

228. Malate transport via proton symport (2 H) (periplasm)
   2 H+ [periplasm] + L-Malate [periplasm] => 2 H+ [cytosol] + L-Malate [cytosol]
   Genes: SDY_4548

229. Malate transport via proton symport (3 H) (periplasm)
   3 H+ [periplasm] + L-Malate [periplasm] => 3 H+ [cytosol] + L-Malate [cytosol]
   Genes: SDY_4232 or SDY_4443

230. succinate:D-tartrate antiporter (periplasm)
   Succinate [cytosol] + D-tartrate [periplasm] => Succinate [periplasm] + D-tartrate [cytosol]
   Genes: SDY_4232 Closed in the default model.

231. Citrate transport via succinate antiport (periplasm)
   Citrate [periplasm] + Succinate [cytosol] => Citrate [cytosol] + Succinate [periplasm]

232. citrate transport out via proton antiport (periplasm)
   Citrate [cytosol] + H+ [periplasm] => Citrate [periplasm] + H+ [cytosol]

233. Aminoimidazole riboside facilitated transport periplasm
   Aminoimidazole-riboside [periplasm] <=> Aminoimidazole-riboside [cytosol]

234. L cystine uptake via ABC system periplasm, EC 3.6.3.21
   ATP [cytosol] + L-Cystine [periplasm] + H2O [cytosol] => ADP [cytosol] + L-Cystine [cytosol] + H+ [cytosol] + Phosphate [cytosol]

235. 4-hydroxy-L-threonine transport
   4-Hydroxy-L-threonine [periplasm] + H+ [periplasm] <=> 4-Hydroxy-L-threonine [cytosol] + H+ [cytosol]
   Genes: SDY_3308

236. Salmochelin S4 transport via ABC system periplasm
   ATP [cytosol] + H2O [cytosol] + Salmochelin-S4 [cytosol] => ADP [cytosol] + H+ [cytosol] + Phosphate [cytosol] + Salmochelin-S4 [periplasm]
   Genes: SDY_1025

237. 1-deoxy-d-xyluose transport
   1-deoxy-D-xylulose [periplasm] + H+ [periplasm] => 1-deoxy-D-xylulose [cytosol] + H+ [cytosol]

238. Oxaloacetate transport via proton symport 2 H  periplasm
   2 H+ [periplasm] + Oxaloacetate [periplasm] => 2 H+ [cytosol] + Oxaloacetate [cytosol]
   Genes: SDY_4548

239. enterochelin transport2 via ABC system periplasm
   ATP [cytosol] + Enterochelin [cytosol] + H2O [cytosol] => ADP [cytosol] + Enterochelin [periplasm] + H+ [cytosol] + Phosphate [cytosol]
   Genes: SDY_1025

240. 4 hydroxyphenylacetate transport in via proton symport periplasm
   4-Hydroxyphenylacetate [periplasm] + H+ [periplasm] => 4-Hydroxyphenylacetate [cytosol] + H+ [cytosol]
   Genes: garP

241. Butyrate transport via proton symport; reversible (periplasm)
   Butyrate (n-C4:0) [periplasm] + H+ [periplasm] <=> Butyrate (n-C4:0) [cytosol] + H+ [cytosol]

242. psicoselysine transport via proton symport (periplasm)
   H+ [periplasm] + psicoselysine [periplasm] => H+ [cytosol] + psicoselysine [cytosol]

243. 3-(3-hydroxyphenyl)propionate transport via proton symport; reversible (periplasm)
   3-(3-hydroxy-phenyl)propionate [periplasm] + H+ [periplasm] <=> 3-(3-hydroxy-phenyl)propionate [cytosol] + H+ [cytosol]

244. cytosine transport in via proton symport (periplasm)
   Cytosine [periplasm] + H+ [periplasm] => Cytosine [cytosol] + H+ [cytosol]

245. D-galactonate transport via proton symport (periplasm)
   D-Galactonate [periplasm] + H+ [periplasm] => D-Galactonate [cytosol] + H+ [cytosol]

246. 2-O-alpha-mannosyl-D-glycerate transport via PEP:Pyr PTS (periplasm)
   2(alpha-D-Mannosyl)-D-glycerate [periplasm] + Phosphoenolpyruvate [cytosol] => 2(alpha-D-Mannosyl-6-phosphate)-D-glycerate [cytosol] + Pyruvate [cytosol]

247. L-xylulose transport in via proton symport (periplasm)
   H+ [periplasm] + L-Xylulose [periplasm] => H+ [cytosol] + L-Xylulose [cytosol]

248. D-allose transport via ABC system (periplasm)
   D-Allose [periplasm] + ATP [cytosol] + H2O [cytosol] => ADP [cytosol] + D-Allose [cytosol] + H+ [cytosol] + Phosphate [cytosol]

249. S-methylmethionine permease (periplasm)
   H+ [periplasm] + S-Methyl-L-methionine [periplasm] => H+ [cytosol] + S-Methyl-L-methionine [cytosol]

250. Cyanate transport via proton symport (periplasm)
   Cyanate [periplasm] + H+ [periplasm] => Cyanate [cytosol] + H+ [cytosol]

251. acetoacetate transport via proton symport  (periplasm)
   Acetoacetate [periplasm] + H+ [periplasm] <=> Acetoacetate [cytosol] + H+ [cytosol]

252. Xanthosine transport via proton symport (periplasm)
   H+ [periplasm] + Xanthosine [periplasm] <=> H+ [cytosol] + Xanthosine [cytosol]

253. L-idonate transport via proton symport; reversible (periplasm), EC 3.6.3
   H+ [periplasm] + L-Idonate [periplasm] <=> H+ [cytosol] + L-Idonate [cytosol]

254. 5-Dehydro-D-gluconate transport via proton symport; reversible (periplasm)
   5-Dehydro-D-gluconate [periplasm] + H+ [periplasm] <=> 5-Dehydro-D-gluconate [cytosol] + H+ [cytosol]

255. 3-hydroxycinnamic acid transport via proton symport; reversible (periplasm)
   3-hydroxycinnamic acid [periplasm] + H+ [periplasm] <=> 3-hydroxycinnamic acid [cytosol] + H+ [cytosol]

256. L-arabinose transport via ABC system (periplasm), EC 3.6.3.17
   L-Arabinose [periplasm] + ATP [cytosol] + H2O [cytosol] => ADP [cytosol] + L-Arabinose [cytosol] + H+ [cytosol] + Phosphate [cytosol]
   Genes: SDY_1120 and SDY_1121 and SDY_1122

257. L-arabinose transport via proton symport (periplasm)
   L-Arabinose [periplasm] + H+ [periplasm] <=> L-Arabinose [cytosol] + H+ [cytosol]
   Genes: SDY_3058

258. L-arabinose transport via proton antiport (periplasm)
   L-Arabinose [cytosol] + H+ [periplasm] => L-Arabinose [periplasm] + H+ [cytosol]
   Genes: SDY_1599

259. Arginine/agmatine antiport (periplasm)
   Agmatine [cytosol] + L-Arginine [periplasm] <=> Agmatine [periplasm] + L-Arginine [cytosol]
   Genes: SDY_4098

260. arginine/ornithine antiporter (periplasm)
   L-Arginine [periplasm] + Ornithine [cytosol] <=> L-Arginine [cytosol] + Ornithine [periplasm]
   Genes: SDY_1548

261. L-arginine transport out via proton antiport (cytoplasm to periplasm)
   L-Arginine [cytosol] + H+ [periplasm] => L-Arginine [periplasm] + H+ [cytosol]
   Genes: SDY_3159

262. L-arginine transport via ABC system (periplasm), EC 3.6.3.21
   L-Arginine [periplasm] + ATP [cytosol] + H2O [cytosol] => ADP [cytosol] + L-Arginine [cytosol] + H+ [cytosol] + Phosphate [cytosol]
   Genes: SDY_2509 and SDY_2506 and SDY_2505 and SDY_2507

263. ornithine transport via ABC system (periplasm), EC 3.6.3.21
   ATP [cytosol] + H2O [cytosol] + Ornithine [periplasm] => ADP [cytosol] + H+ [cytosol] + Ornithine [cytosol] + Phosphate [cytosol]
   Genes: SDY_2509 and SDY_2506 and SDY_2505 and SDY_2507

264. D-carnitine outward transport (H+ antiport)
   D-Carnitine [periplasm] + H+ [periplasm] <=> D-Carnitine [cytosol] + H+ [cytosol]
   Genes: SDY_4102

265. L-carnitine/D-carnitine antiporter (periplasm)
   D-Carnitine [cytosol] + L-Carnitine [periplasm] => D-Carnitine [periplasm] + L-Carnitine [cytosol]
   Genes: SDY_0062

266. L-cysteine export via ABC system (cytoplasm to periplasm), EC 3.6.3.21
   ATP [cytosol] + L-Cysteine [cytosol] + H2O [cytosol] => ADP [cytosol] + L-Cysteine [periplasm] + H+ [cytosol] + Phosphate [cytosol]
   Genes: SDY_2375 and SDY_2374

267. L-cysteine uptake via ABC system (periplasm), EC 3.6.3.21
   ATP [cytosol] + L-Cysteine [periplasm] + H2O [cytosol] => ADP [cytosol] + L-Cysteine [cytosol] + H+ [cytosol] + Phosphate [cytosol]

268. L-cysteine export via facilitated transport
   L-Cysteine [cytosol] => L-Cysteine [periplasm]
   Genes: eamB or SDY_1594

269. formate transport via proton symport (uptake only, periplasm)
   Formate [periplasm] + H+ [periplasm] => Formate [cytosol] + H+ [cytosol]
   Genes: SDY_2357 or SDY_2681

270. formate transport via diffusion (cytoplasm to periplasm)
   Formate [cytosol] => Formate [periplasm]
   Genes: SDY_2357 or SDY_2681

271. glutathione export via ABC system (cytoplasm to periplasm)
   ATP [cytosol] + Reduced glutathione [cytosol] + H2O [cytosol] => ADP [cytosol] + Reduced glutathione [periplasm] + H+ [cytosol] + Phosphate [cytosol]
   Genes: SDY_2375 and SDY_2374

272. Reduced glutathione via ABC system (periplasm)
   ATP [cytosol] + Reduced glutathione [periplasm] + H2O [cytosol] => ADP [cytosol] + Reduced glutathione [cytosol] + H+ [cytosol] + Phosphate [cytosol]
   Genes: SDY_0758 and SDY_0757 and SDY_0756 and SDY_0755

273. L-lysine transport via ABC system (periplasm), EC 3.6.3.21
   ATP [cytosol] + H2O [cytosol] + L-Lysine [periplasm] => ADP [cytosol] + H+ [cytosol] + L-Lysine [cytosol] + Phosphate [cytosol]
   Genes: SDY_2509 and SDY_2506 and SDY_2505 and SDY_2507

274. L-lysine transport out via proton antiport (cytoplasm to periplasm)
   H+ [periplasm] + L-Lysine [cytosol] => H+ [cytosol] + L-Lysine [periplasm]
   Genes: SDY_3159

275. L-lysine transport in via proton symport (periplasm)
   H+ [periplasm] + L-Lysine [periplasm] => H+ [cytosol] + L-Lysine [cytosol]
   Genes: SDY_2110

276. spermidine transport via ABC system (periplasm), EC 3.6.3.31
   ATP [cytosol] + H2O [cytosol] + Spermidine [periplasm] => ADP [cytosol] + H+ [cytosol] + Phosphate [cytosol] + Spermidine [cytosol]
   Genes: (SDY_2026 and SDY_2027 and SDY_2028 and SDY_2029) or (SDY_1734 and SDY_1733 and ydcU and ydcV)

277. spermidine transport out via proton antiport (periplasm)
   H+ [periplasm] + Spermidine [cytosol] => H+ [cytosol] + Spermidine [periplasm]
   Genes: SDY_1554 and SDY_1553

278. L-threonine transport via ABC system (periplasm)
   ATP [cytosol] + H2O [cytosol] + L-Threonine [periplasm] => ADP [cytosol] + H+ [cytosol] + Phosphate [cytosol] + L-Threonine [cytosol]
   Genes: SDY_3603 and SDY_3604 and SDY_3606 and SDY_3611 and SDY_3605

279. L-threonine efflux transport via proton antiport (periplasm)
   H+ [periplasm] + L-Threonine [cytosol] => H+ [cytosol] + L-Threonine [periplasm]
   Genes: rhtA or SDY_3920

280. L-threonine reversible transport via proton symport (periplasm)
   H+ [periplasm] + L-Threonine [periplasm] <=> H+ [cytosol] + L-Threonine [cytosol]
   Genes: SDY_3308

281. L-threonine  via sodium symport (periplasm)
   Sodium [periplasm] + L-Threonine [periplasm] => Sodium [cytosol] + L-Threonine [cytosol]
   Genes: SDY_3274

282. D-arabinose transport via proton antiport (periplasm)
   D-Arabinose [cytosol] + H+ [periplasm] => D-Arabinose [periplasm] + H+ [cytosol]
   Genes: SDY_1599

283. D-arabinose transport via proton symport (periplasm)
   D-Arabinose [periplasm] + H+ [periplasm] <=> D-Arabinose [cytosol] + H+ [cytosol]
   Genes: SDY_3058

284. D-arabinose transport via ABC system (periplasm)
   D-Arabinose [periplasm] + ATP [cytosol] + H2O [cytosol] => ADP [cytosol] + D-Arabinose [cytosol] + H+ [cytosol] + Phosphate [cytosol]
   Genes: SDY_1120 and SDY_1121 and SDY_1122